Glycolysis / Gluconeogenesis in [Firmicutes] bacterium CAG:345 (metagenomic species pangenome msp_0955)
Subsystem of Gut microbiome atlas model msp_0955, a genome-scale metabolic model of [Firmicutes] bacterium CAG:345 (metagenomic species pangenome msp_0955). It holds 15 reactions.
The model file names no subsystems; reactions are grouped by the subsystem or pathway that their identifiers have in BiGG, VMH, KEGG or MetaCyc, so a group may be only a fragment of its pathway.

1. 2-Phospho-D-glycerate hydro-lyase, EC 4.2.1.11
   2-Phospho-D-glycerate <-> H2O + Phosphoenolpyruvate  (cytosol)

2. ATP:pyruvate O2-phosphotransferase, EC 2.7.1.40
   ADP + Phosphoenolpyruvate -> ATP + Pyruvate  (cytosol)

3. pyruvate:thiamin diphosphate acetaldehydetransferase, EC 1.2.4.1, 2.2.1.6, 4.1.1.1
   Pyruvate + TPP + H+ -> CO2 + 2-Hydroxyethyl-ThPP  (cytosol)

4. pyruvate:ferredoxin 2-oxidoreductase (CoA-acetylating), EC 1.2.7.1
   CoA + Pyruvate + 2 Oxidizedferredoxin -> CO2 + Acetyl-CoA + 2 H+ + 2 Reducedferredoxin  (cytosol)

5. Ethanol:NAD+ oxidoreductase, EC 1.1.1.1, 1.1.1.71
   NAD + Ethanol <-> NADH + H+ + Acetaldehyde  (cytosol)

6. alpha-D-Glucose 1-phosphate 1,6-phosphomutase, EC 5.4.2.2, 5.4.2.5
   Glucose-1-phosphate <-> D-glucose-6-phosphate  (cytosol)

7. alpha-D-Glucose 6-phosphate ketol-isomerase, EC 5.1.3.15, 5.3.1.9
   D-glucose-6-phosphate <-> beta-D-Glucose 6-phosphate  (cytosol)

8. beta-D-Glucose 6-phosphate ketol-isomerase, EC 5.3.1.9
   beta-D-Glucose 6-phosphate <-> D-fructose-6-phosphate  (cytosol)

9. D-Glyceraldehyde-3-phosphate ketol-isomerase, EC 5.3.1.1
   Glyceraldehyde3-phosphate <-> Glycerone-phosphate  (cytosol)

10. D-Glyceraldehyde-3-phosphate:NAD+ oxidoreductase(phosphorylating), EC 1.2.1.12, 1.2.1.13, 1.2.1.59
   NAD + Phosphate + Glyceraldehyde3-phosphate <-> NADH + 1,3-Bisphospho-D-glycerate  (cytosol)

11. ATP:3-phospho-D-glycerate 1-phosphotransferase, EC 2.7.2.3
   ADP + 1,3-Bisphospho-D-glycerate -> ATP + H+ + 3-Phosphoglycerate  (cytosol)

12. 2-Phospho-D-glycerate 2,3-phosphomutase, EC 5.4.2.1, 5.4.2.4
   2-Phospho-D-glycerate <-> 3-Phosphoglycerate  (cytosol)

13. alpha-D-Glucose 1-epimerase, EC 5.1.3.3
   D-Glucose <-> beta-D-Glucose  (cytosol)

14. ATP:D-glucose 6-phosphotransferase, EC 2.7.1.1, 2.7.1.2
   ATP + beta-D-Glucose -> ADP + beta-D-Glucose 6-phosphate  (cytosol)

15. Protein-N(pai)-phosphohistidine:sugar N(pai)-phosphotransferase, EC 2.7.1.69
   D-Glucose + H+ + Protein N-pros-phosphohistidine -> D-glucose-6-phosphate + Protein histidine  (cytosol)